Tyrosine, Tryptophan, and Phenylalanine Metabolism in Shigella flexneri 2a str 301
Subsystem of EMBL GEMs Shigella flexneri 2a str 301, a genome-scale metabolic model of Shigella flexneri 2a str 301. It holds 22 reactions and 25 genes.
The model file names no subsystems; reactions are grouped by the subsystem or pathway that their identifiers have in BiGG, VMH, KEGG or MetaCyc, so a group may be only a fragment of its pathway.

1. 3-deoxy-D-arabino-heptulosonate 7-phosphate synthetase, EC 2.5.1.54
   D-Erythrose 4-phosphate + H2O + Phosphoenolpyruvate -> 2-Dehydro-3-deoxy-D-arabino-heptonate 7-phosphate + Phosphate  (cytosol)
   Genes: NP_706487.1 or NP_707409.1 or NP_708450.1

2. 3-dehydroquinate synthase, EC 4.2.3.4
   2-Dehydro-3-deoxy-D-arabino-heptonate 7-phosphate -> 3-Dehydroquinate + Phosphate  (cytosol)
   Genes: NP_709162.1

3. 3-dehydroquinate dehydratase, irreversible, EC 4.2.1.10
   3-Dehydroquinate -> 3-Dehydroshikimate + H2O  (cytosol)
   Genes: NP_707592.1

4. Shikimate dehydrogenase, EC 1.1.1.282
   3-Dehydroshikimate + H+ + NADPH <-> NADP+ + Shikimate  (cytosol)
   Genes: NP_707591.1 or NP_709069.2

5. Shikimate kinase, EC 2.7.1.71
   ATP + Shikimate -> ADP + H+ + Shikimate 5-phosphate  (cytosol)
   Genes: NP_706276.2 or NP_709163.4

6. 3-phosphoshikimate 1-carboxyvinyltransferase, EC 2.5.1.19
   Phosphoenolpyruvate + Shikimate 5-phosphate <-> 5-O-(1-Carboxyvinyl)-3-phosphoshikimate + Phosphate  (cytosol)
   Genes: NP_706826.1

7. Chorismate synthase, EC 4.2.3.5
   5-O-(1-Carboxyvinyl)-3-phosphoshikimate -> Chorismate + Phosphate  (cytosol)
   Genes: NP_708211.2

8. Anthranilate synthase, EC 4.1.3.27
   Chorismate + L-Glutamine -> Anthranilate + L-Glutamate + H+ + Pyruvate  (cytosol)
   Genes: NP_707172.1 and NP_707173.1

9. Anthranilate phosphoribosyltransferase, EC 2.4.2.18
   Anthranilate + 5-Phospho-alpha-D-ribose 1-diphosphate -> Diphosphate + N-(5-Phospho-D-ribosyl)anthranilate  (cytosol)
   Genes: NP_706678.1 or NP_707172.1

10. Phosphoribosylanthranilate isomerase (irreversible), EC 5.3.1.24
   N-(5-Phospho-D-ribosyl)anthranilate -> 1-(2-Carboxyphenylamino)-1-deoxy-D-ribulose 5-phosphate  (cytosol)
   Genes: NP_707171.1

11. Indole-3-glycerol-phosphate synthase, EC 4.1.1.48
   1-(2-Carboxyphenylamino)-1-deoxy-D-ribulose 5-phosphate + H+ -> C'-(3-Indolyl)-glycerol 3-phosphate + CO2 + H2O  (cytosol)
   Genes: NP_707171.1

12. Tryptophan synthase (indoleglycerol phosphate), EC 4.2.1.20
   C'-(3-Indolyl)-glycerol 3-phosphate + L-Serine -> Glyceraldehyde 3-phosphate + H2O + L-Tryptophan  (cytosol)
   Genes: NP_707169.1 and NP_707170.1

13. Tryptophanase (L-tryptophan), EC 4.1.99.1
   H2O + L-Tryptophan <-> Indole + Ammonium + Pyruvate  (cytosol)
   Genes: NP_709490.2

14. Tryptophan synthase (indole), EC 4.2.1.20
   Indole + L-Serine -> H2O + L-Tryptophan  (cytosol)
   Genes: NP_707169.1 and NP_707170.1

15. Tryptophan synthase (indoleglycerol phosphate), EC 4.2.1.20
   C'-(3-Indolyl)-glycerol 3-phosphate -> Glyceraldehyde 3-phosphate + Indole  (cytosol)
   Genes: NP_707169.1 and NP_707170.1

16. Phenylalanine transaminase, EC 2.6.1.9
   2-Oxoglutarate + L-Phenylalanine <-> L-Glutamate + Phenylpyruvate  (cytosol)
   Genes: NP_706456.1 or NP_706847.1 or NP_709575.1 or NP_709866.2

17. Tyrosine transaminase, EC 2.6.1.1, 2.6.1.5, 2.6.1.57
   2-Oxoglutarate + L-Tyrosine <-> 3-(4-Hydroxyphenyl)pyruvate + L-Glutamate  (cytosol)
   Genes: NP_706456.1 or NP_706847.1 or NP_709866.2

18. Chorismate mutase, EC 5.4.99.5
   Chorismate -> Prephenate  (cytosol)
   Genes: NP_708448.1 or NP_708449.1

19. Prephenate dehydrogenase, EC 1.3.1.12
   NAD+ + Prephenate -> 3-(4-Hydroxyphenyl)pyruvate + CO2 + NADH  (cytosol)
   Genes: NP_708449.1

20. Prephenate dehydratase, EC 4.2.1.91
   H+ + Prephenate -> CO2 + H2O + Phenylpyruvate  (cytosol)
   Genes: NP_708448.1

21. Quinate dehydrogenase, EC 1.1.1.282
   NAD+ + Quinate <-> 3-Dehydroquinate + 2 H+ + NADH  (cytosol)
   Genes: NP_707591.1

22. Phospho-L-tyrosine phosphatase (periplasmic)
   H2O + Phosphotyrosine -> Phosphate + L-Tyrosine  (periplasm)
   Genes: NP_709864.2

Genes: NP_706678.1, NP_707172.1, NP_707173.1, NP_708448.1, NP_708449.1, NP_708211.2, NP_706487.1, NP_707409.1, NP_708450.1, NP_709162.1, NP_707592.1, NP_707171.1, NP_706456.1, NP_706847.1, NP_709575.1, NP_709866.2, NP_706826.1, NP_707591.1, NP_709069.2, NP_706276.2, NP_709163.4, NP_709490.2, NP_707169.1, NP_707170.1, NP_709864.2